Reactions with no subsystem in Escherichia coli str. K-12 substr. MG1655 (part 15 of 16)
Subsystem of ecModel of iML1515 (HanhanXioyoge/ECOMAP), a genome-scale metabolic model of Escherichia coli str. K-12 substr. MG1655. It holds 3793 reactions and 1259 genes.

3025. prot_P16691_exchange
   → prot_P16691  (cytosol)
   Genes: phnO [b4093]

3026. prot_P16692_exchange
   → prot_P16692  (cytosol)
   Genes: phnP [b4092]

3027. prot_P16700_exchange
   → prot_P16700  (cytosol)
   Genes: cysP [b2425]

3028. prot_P16701_exchange
   → prot_P16701  (cytosol)
   Genes: cysU [b2424]

3029. prot_P16703_exchange
   → prot_P16703  (cytosol)
   Genes: cysM [b2421]

3030. prot_P17109_exchange
   → prot_P17109  (cytosol)
   Genes: menD [b2264]

3031. prot_P17115_exchange
   → prot_P17115  (cytosol)
   Genes: gutQ [b2708]

3032. prot_P17169_exchange
   → prot_P17169  (cytosol)
   Genes: glmS [b3729]

3033. prot_P17334_exchange
   → prot_P17334  (cytosol)
   Genes: chbC [b1737]

3034. prot_P17411_exchange
   → prot_P17411  (cytosol)
   Genes: chbF [b1734]

3035. prot_P17443_exchange
   → prot_P17443  (cytosol)
   Genes: murG [b0090]

3036. prot_P17444_exchange
   → prot_P17444  (cytosol)
   Genes: betA [b0311]

3037. prot_P17445_exchange
   → prot_P17445  (cytosol)
   Genes: betB [b0312]

3038. prot_P17846_exchange
   → prot_P17846  (cytosol)
   Genes: cysI [b2763]

3039. FAD reductase (No1)
   H+ + NADPH + FAD + 5.9354e-07 prot_P17846 + 5.9354e-07 prot_P38038 → FADH2 + NADP  (cytosol)
   Genes: cysJ [b2764] and cysI [b2763]

3040. prot_P17854_exchange
   → prot_P17854  (cytosol)
   Genes: cysH [b2762]

3041. prot_P17952_exchange
   → prot_P17952  (cytosol)
   Genes: murC [b0091]

3042. prot_P17993_exchange
   → prot_P17993  (cytosol)
   Genes: ubiG [b2232]

3043. prot_P18133_exchange
   → prot_P18133  (cytosol)
   Genes: pncB [b0931]

3044. prot_P18200_exchange
   → prot_P18200  (cytosol)
   Genes: pgpA [b0418]

3045. prot_P18335_exchange
   → prot_P18335  (cytosol)
   Genes: argD [b3359]

3046. prot_P18775_exchange
   → prot_P18775  (cytosol)
   Genes: dmsA [b0894]

3047. prot_P18776_exchange
   → prot_P18776  (cytosol)
   Genes: dmsB [b0895]

3048. prot_P18777_exchange
   → prot_P18777  (cytosol)
   Genes: dmsC [b0896]

3049. prot_P18843_exchange
   → prot_P18843  (cytosol)
   Genes: nadE [b1740]

3050. prot_P18956_exchange
   → prot_P18956  (cytosol)
   Genes: ggt [b3447]

3051. prot_P19317_exchange
   → prot_P19317  (cytosol)
   Genes: narW [b1466]

3052. prot_P19318_exchange
   → prot_P19318  (cytosol)
   Genes: narY [b1467]

3053. prot_P19319_exchange
   → prot_P19319  (cytosol)
   Genes: narZ [b1468]

3054. prot_P19624_exchange
   → prot_P19624  (cytosol)
   Genes: pdxA [b0052]

3055. prot_P19636_exchange
   → prot_P19636  (cytosol)
   Genes: eutC [b2440]

3056. prot_P19642_exchange
   → prot_P19642  (cytosol)
   Genes: malX [b1621]

3057. prot_P19925_exchange
   → prot_P19925  (cytosol)
   Genes: entD [b0583]

3058. prot_P19926_exchange
   → prot_P19926  (cytosol)
   Genes: agp [b1002]

3059. prot_P20099_exchange
   → prot_P20099  (cytosol)
   Genes: bisC [b3551]

3060. Biotin sulfoxide reductase (No1)
   H+ + NADPH + D-biotin d-sulfoxide + 0.17559 prot_P20099 → NADP + H2O + Biotin  (cytosol)
   Genes: bisC [b3551]

3061. Biotin sulfoxide reductase (No1)
   H+ + NADH + D-biotin d-sulfoxide + 0.17559 prot_P20099 → NAD+ + H2O + Biotin  (cytosol)
   Genes: bisC [b3551]

3062. prot_P20966_exchange
   → prot_P20966  (cytosol)
   Genes: fruA [b2167]

3063. prot_P21151_exchange
   → prot_P21151  (cytosol)
   Genes: fadA [b3845]

3064. prot_P21156_exchange
   → prot_P21156  (cytosol)
   Genes: cysD [b2752]

3065. prot_P21169_exchange
   → prot_P21169  (cytosol)
   Genes: speC [b2965]

3066. prot_P21170_exchange
   → prot_P21170  (cytosol)
   Genes: speA [b2938]

3067. prot_P21177_exchange
   → prot_P21177  (cytosol)
   Genes: fadB [b3846]

3068. prot_P21179_exchange
   → prot_P21179  (cytosol)
   Genes: katE [b1732]

3069. prot_P21369_exchange
   → prot_P21369  (cytosol)
   Genes: pncA [b1768]

3070. Nicotinamidase (No1)
   Nicotinamide + H2O + 2.3844e-05 prot_P21369 → Ammonium + Nicotinate  (cytosol)
   Genes: pncA [b1768]

3071. prot_P21437_exchange
   → prot_P21437  (cytosol)
   Genes: yggF [b2930]

3072. prot_P21514_exchange
   → prot_P21514  (cytosol)
   Genes: pdeL [b0315]

3073. prot_P21515_exchange
   → prot_P21515  (cytosol)
   Genes: acpH [b0404]

3074. prot_P21517_exchange
   → prot_P21517  (cytosol)
   Genes: malZ [b0403]

3075. prot_P21599_exchange
   → prot_P21599  (cytosol)
   Genes: pykA [b1854]

3076. prot_P21645_exchange
   → prot_P21645  (cytosol)
   Genes: lpxD [b0179]

3077. prot_P21829_exchange
   → prot_P21829  (cytosol)
   Genes: ybhA [b0766]

3078. prot_P22106_exchange
   → prot_P22106  (cytosol)
   Genes: asnB [b0674]

3079. prot_P22188_exchange
   → prot_P22188  (cytosol)
   Genes: murE [b0085]

3080. prot_P22255_exchange
   → prot_P22255  (cytosol)
   Genes: cysQ [b4214]

3081. prot_P22256_exchange
   → prot_P22256  (cytosol)
   Genes: gabT [b2662]

3082. prot_P22259_exchange
   → prot_P22259  (cytosol)
   Genes: pck [b3403]

3083. prot_P22333_exchange
   → prot_P22333  (cytosol)
   Genes: add [b1623]

3084. prot_P22525_exchange
   → prot_P22525  (cytosol)
   Genes: ldtD [b0925]

3085. prot_P22564_exchange
   → prot_P22564  (cytosol)
   Genes: rihC [b0030]

3086. prot_P22634_exchange
   → prot_P22634  (cytosol)
   Genes: murI [b3967]

3087. prot_P22939_exchange
   → prot_P22939  (cytosol)
   Genes: ispA [b0421]

3088. prot_P23200_exchange
   → prot_P23200  (cytosol)
   Genes: mglC [b2148]

3089. prot_P23256_exchange
   → prot_P23256  (cytosol)
   Genes: malY [b1622]

3090. prot_P23331_exchange
   → prot_P23331  (cytosol)
   Genes: tdk [b1238]

3091. prot_P23522_exchange
   → prot_P23522  (cytosol)
   Genes: garL [b3126]

3092. prot_P23524_exchange
   → prot_P23524  (cytosol)
   Genes: garK [b3124]

3093. prot_P23538_exchange
   → prot_P23538  (cytosol)
   Genes: ppsA [b1702]

3094. prot_P23721_exchange
   → prot_P23721  (cytosol)
   Genes: serC [b0907]

3095. prot_P23830_exchange
   → prot_P23830  (cytosol)
   Genes: pssA [b2585]

3096. prot_P23845_exchange
   → prot_P23845  (cytosol)
   Genes: cysN [b2751]

3097. prot_P23857_exchange
   → prot_P23857  (cytosol)
   Genes: pspE [b1308]

3098. prot_P23871_exchange
   → prot_P23871  (cytosol)
   Genes: hemH [b0475]

3099. prot_P23876_exchange
   → prot_P23876  (cytosol)
   Genes: fepD [b0590]

3100. prot_P23877_exchange
   → prot_P23877  (cytosol)
   Genes: fepG [b0589]

3101. prot_P23878_exchange
   → prot_P23878  (cytosol)
   Genes: fepC [b0588]

3102. prot_P23883_exchange
   → prot_P23883  (cytosol)
   Genes: puuC [b1300]

3103. 3-Hydroxypropanal Dehydrogenase (No1)
   NAD+ + 3-Hydroxypropanal + H2O + 0.1634 prot_P23883 → 2 H+ + NADH + 3-Hydroxypropanoate  (cytosol)
   Genes: puuC [b1300]

3104. prot_P23893_exchange
   → prot_P23893  (cytosol)
   Genes: hemL [b0154]

3105. prot_P23908_exchange
   → prot_P23908  (cytosol)
   Genes: argE [b3957]

3106. prot_P23917_exchange
   → prot_P23917  (cytosol)
   Genes: mak [b0394]

3107. prot_P23930_exchange
   → prot_P23930  (cytosol)
   Genes: lnt [b0657]

3108. prot_P24169_exchange
   → prot_P24169  (cytosol)
   Genes: speF [b0693]

3109. prot_P24173_exchange
   → prot_P24173  (cytosol)
   Genes: waaC [b3621]

3110. prot_P24174_exchange
   → prot_P24174  (cytosol)
   Genes: cpsB [b2049]

3111. prot_P24175_exchange
   → prot_P24175  (cytosol)
   Genes: cpsG [b2048]

3112. prot_P24182_exchange
   → prot_P24182  (cytosol)
   Genes: accC [b3256]

3113. prot_P24183_exchange
   → prot_P24183  (cytosol)
   Genes: fdnG [b1474]

3114. prot_P24186_exchange
   → prot_P24186  (cytosol)
   Genes: folD [b0529]

3115. prot_P24203_exchange
   → prot_P24203  (cytosol)
   Genes: yjiA [b4352]

3116. prot_P24205_exchange
   → prot_P24205  (cytosol)
   Genes: lpxM [b1855]

3117. prot_P24215_exchange
   → prot_P24215  (cytosol)
   Genes: uxuA [b4322]

3118. prot_P24224_exchange
   → prot_P24224  (cytosol)
   Genes: acpS [b2563]

3119. prot_P24228_exchange
   → prot_P24228  (cytosol)
   Genes: dacB [b3182]

3120. prot_P24232_exchange
   → prot_P24232  (cytosol)
   Genes: hmp [b2552]

3121. Nitric oxide dioxygenase (No1)
   2 O2 + 2 Nitric oxide + NADPH + 4.1459e-07 prot_P24232 → H+ + NADP + 2 Nitrate  (cytosol)
   Genes: hmp [b2552]

3122. Nitrate reductase (Ubiquinol-8) (periplasm) (arm)
   2 H+ + Ubiquinol-8 + Nitrate → pmet_NO3R1pp  (cytosol)
   Genes: (narW [b1466] and narY [b1467] and narZ [b1468] and narV [b1465]) or (narJ [b1226] and narG [b1224] and narI [b1227] and narH [b1225])

3123. Nitric oxide dioxygenase (No1)
   2 O2 + 2 Nitric oxide + NADH + 3.3467e-06 prot_P24232 → H+ + NAD+ + 2 Nitrate  (cytosol)
   Genes: hmp [b2552]

3124. prot_P24240_exchange
   → prot_P24240  (cytosol)
   Genes: ascB [b2716]

3125. prot_P24241_exchange
   → prot_P24241  (cytosol)
   Genes: ascF [b2715]

3126. prot_P25397_exchange
   → prot_P25397  (cytosol)
   Genes: tehB [b1430]

3127. prot_P25437_exchange
   → prot_P25437  (cytosol)
   Genes: frmA [b0356]

3128. Formaldehyde dehydrogenase (No1)
   NAD+ + Hydroxymethylglutathione + 6.269e-07 prot_P25437 → H+ + S-Formylglutathione + NADH  (cytosol)
   Genes: frmA [b0356]

3129. S-Formylglutathione hydralase (arm)
   H2O + S-Formylglutathione → pmet_SFGTHi  (cytosol)
   Genes: yeiG [b2154] or frmB [b0355]

3130. S-Formylglutathione hydralase (No1)
   pmet_SFGTHi + 9.7466e-06 prot_P33018 → H+ + Reduced glutathione + Formate  (cytosol)
   Genes: yeiG [b2154]

3131. S-Formylglutathione hydralase (No2)
   pmet_SFGTHi + 9.7466e-06 prot_P51025 → H+ + Reduced glutathione + Formate  (cytosol)
   Genes: frmB [b0355]

3132. Formaldehyde dehydrogenase (reversible) (No1)
   H+ + S-Formylglutathione + NADH + 1.6876e-07 prot_P25437 → NAD+ + Hydroxymethylglutathione  (cytosol)
   Genes: frmA [b0356]

3133. prot_P25516_exchange
   → prot_P25516  (cytosol)
   Genes: acnA [b1276]

3134. prot_P25519_exchange
   → prot_P25519  (cytosol)
   Genes: hflX [b4173]

3135. prot_P25524_exchange
   → prot_P25524  (cytosol)
   Genes: codA [b0337]

3136. prot_P25526_exchange
   → prot_P25526  (cytosol)
   Genes: gabD [b2661]

3137. prot_P25534_exchange
   → prot_P25534  (cytosol)
   Genes: ubiH [b2907]

3138. prot_P25535_exchange
   → prot_P25535  (cytosol)
   Genes: ubiI [b2906]

3139. prot_P25536_exchange
   → prot_P25536  (cytosol)
   Genes: yhdE [b3248]

3140. prot_P25539_exchange
   → prot_P25539  (cytosol)
   Genes: ribD [b0414]

3141. prot_P25552_exchange
   → prot_P25552  (cytosol)
   Genes: gpp [b3779]

3142. prot_P25553_exchange
   → prot_P25553  (cytosol)
   Genes: aldA [b1415]

3143. prot_P25665_exchange
   → prot_P25665  (cytosol)
   Genes: metE [b3829]

3144. prot_P25718_exchange
   → prot_P25718  (cytosol)
   Genes: malS [b3571]

3145. prot_P25740_exchange
   → prot_P25740  (cytosol)
   Genes: waaG [b3631]

3146. prot_P25741_exchange
   → prot_P25741  (cytosol)
   Genes: waaP [b3630]

3147. prot_P25742_exchange
   → prot_P25742  (cytosol)
   Genes: waaQ [b3632]

3148. prot_P25889_exchange
   → prot_P25889  (cytosol)
   Genes: preA [b2147]

3149. prot_P26281_exchange
   → prot_P26281  (cytosol)
   Genes: folK [b0142]

3150. prot_P26365_exchange
   → prot_P26365  (cytosol)
   Genes: amiB [b4169]

3151. prot_P26458_exchange
   → prot_P26458  (cytosol)
   Genes: appB [b0979]

3152. prot_P26459_exchange
   → prot_P26459  (cytosol)
   Genes: appC [b0978]

3153. prot_P26602_exchange
   → prot_P26602  (cytosol)
   Genes: ubiC [b4039]

3154. prot_P26612_exchange
   → prot_P26612  (cytosol)
   Genes: amyA [b1927]

3155. prot_P26616_exchange
   → prot_P26616  (cytosol)
   Genes: maeA [b1479]

3156. prot_P26646_exchange
   → prot_P26646  (cytosol)
   Genes: yhdH [b3253]

3157. prot_P26647_exchange
   → prot_P26647  (cytosol)
   Genes: plsC [b3018]

3158. prot_P27126_exchange
   → prot_P27126  (cytosol)
   Genes: waaS [b3629]

3159. prot_P27127_exchange
   → prot_P27127  (cytosol)
   Genes: waaB [b3628]

3160. prot_P27128_exchange
   → prot_P27128  (cytosol)
   Genes: waaO [b3627]

3161. prot_P27129_exchange
   → prot_P27129  (cytosol)
   Genes: waaJ [b3626]

3162. prot_P27240_exchange
   → prot_P27240  (cytosol)
   Genes: waaY [b3625]

3163. prot_P27241_exchange
   → prot_P27241  (cytosol)
   Genes: waaZ [b3624]

3164. prot_P27242_exchange
   → prot_P27242  (cytosol)
   Genes: waaU [b3623]

3165. prot_P27243_exchange
   → prot_P27243  (cytosol)
   Genes: waaL [b3622]

3166. prot_P27247_exchange
   → prot_P27247  (cytosol)
   Genes: plsX [b1090]

3167. prot_P27248_exchange
   → prot_P27248  (cytosol)
   Genes: gcvT [b2905]

3168. prot_P27250_exchange
   → prot_P27250  (cytosol)
   Genes: ahr [b4269]

3169. prot_P27253_exchange
   → prot_P27253  (cytosol)
   Genes: scpA [b2917]

3170. prot_P27254_exchange
   → prot_P27254  (cytosol)
   Genes: argK [b2918]

3171. prot_P27278_exchange
   → prot_P27278  (cytosol)
   Genes: nadR [b4390]

3172. prot_P27300_exchange
   → prot_P27300  (cytosol)
   Genes: lpxK [b0915]

3173. prot_P27302_exchange
   → prot_P27302  (cytosol)
   Genes: tktA [b2935]

3174. prot_P27306_exchange
   → prot_P27306  (cytosol)
   Genes: sthA [b3962]

3175. NAD transhydrogenase (No1)
   NAD+ + NADPH + 1.6544e-06 prot_P27306 → NADP + NADH  (cytosol)
   Genes: sthA [b3962]

3176. prot_P27550_exchange
   → prot_P27550  (cytosol)
   Genes: acs [b4069]

3177. prot_P27828_exchange
   → prot_P27828  (cytosol)
   Genes: wecB [b3786]

3178. prot_P27829_exchange
   → prot_P27829  (cytosol)
   Genes: wecC [b3787]

3179. prot_P27830_exchange
   → prot_P27830  (cytosol)
   Genes: rffG [b3788]

3180. prot_P27832_exchange
   → prot_P27832  (cytosol)
   Genes: rffC [b3790]

3181. prot_P27833_exchange
   → prot_P27833  (cytosol)
   Genes: wecE [b3791]

3182. prot_P27835_exchange
   → prot_P27835  (cytosol)
   Genes: wzyE [b3793]

3183. prot_P27836_exchange
   → prot_P27836  (cytosol)
   Genes: rffM [b3794]

3184. prot_P27848_exchange
   → prot_P27848  (cytosol)
   Genes: yigL [b3826]

3185. prot_P28248_exchange
   → prot_P28248  (cytosol)
   Genes: dcd [b2065]

3186. prot_P28305_exchange
   → prot_P28305  (cytosol)
   Genes: pabC [b1096]

3187. prot_P28306_exchange
   → prot_P28306  (cytosol)
   Genes: mltG [b1097]

3188. prot_P28629_exchange
   → prot_P28629  (cytosol)
   Genes: adiA [b4117]

3189. prot_P28635_exchange
   → prot_P28635  (cytosol)
   Genes: metQ [b0197]

3190. L-methionine transport via ABC system (periplasm) (No1)
   ATP [cytosol] + L-Methionine [periplasm] + H2O [cytosol] + 9.7466e-07 prot_P28635 [cytosol] + 9.7466e-07 prot_P30750 [cytosol] + 9.7466e-07 prot_P31547 [cytosol] → H+ [cytosol] + ADP [cytosol] + L-Methionine [cytosol] + Phosphate [cytosol]
   Genes: metQ [b0197] and metI [b0198] and metN [b0199]

3191. D-methionine transport via ABC system (periplasm) (No1)
   ATP [cytosol] + H2O [cytosol] + D-Methionine [periplasm] + 9.7466e-07 prot_P28635 [cytosol] + 9.7466e-07 prot_P30750 [cytosol] + 9.7466e-07 prot_P31547 [cytosol] → H+ [cytosol] + D-Methionine [cytosol] + ADP [cytosol] + Phosphate [cytosol]
   Genes: metN [b0199] and metI [b0198] and metQ [b0197]

3192. prot_P28861_exchange
   → prot_P28861  (cytosol)
   Genes: fpr [b3924]

3193. prot_P28903_exchange
   → prot_P28903  (cytosol)
   Genes: nrdD [b4238]

3194. prot_P28904_exchange
   → prot_P28904  (cytosol)
   Genes: treC [b4239]

3195. prot_P29012_exchange
   → prot_P29012  (cytosol)
   Genes: dadX [b1190]

3196. prot_P29208_exchange
   → prot_P29208  (cytosol)
   Genes: menC [b2261]

3197. prot_P29680_exchange
   → prot_P29680  (cytosol)
   Genes: hemE [b3997]

3198. prot_P30011_exchange
   → prot_P30011  (cytosol)
   Genes: nadC [b0109]

3199. prot_P30125_exchange
   → prot_P30125  (cytosol)
   Genes: leuB [b0073]

3200. prot_P30126_exchange
   → prot_P30126  (cytosol)
   Genes: leuD [b0071]

3201. prot_P30136_exchange
   → prot_P30136  (cytosol)
   Genes: thiC [b3994]

3202. prot_P30137_exchange
   → prot_P30137  (cytosol)
   Genes: thiE [b3993]

3203. prot_P30138_exchange
   → prot_P30138  (cytosol)
   Genes: thiF [b3992]

3204. prot_P30139_exchange
   → prot_P30139  (cytosol)
   Genes: thiG [b3991]

3205. prot_P30140_exchange
   → prot_P30140  (cytosol)
   Genes: thiH [b3990]

3206. prot_P30147_exchange
   → prot_P30147  (cytosol)
   Genes: hyi [b0508]

3207. prot_P30235_exchange
   → prot_P30235  (cytosol)
   Genes: psuK [b2166]

3208. Pseudouridine kinase (No1)
   Pseudouridine + ATP + 4.4803e-06 prot_P30235 → H+ + ADP + Pseudouridine 5 phosphate C9H11N2O9P  (cytosol)
   Genes: psuK [b2166]

3209. prot_P30744_exchange
   → prot_P30744  (cytosol)
   Genes: sdaB [b2797]

3210. prot_P30745_exchange
   → prot_P30745  (cytosol)
   Genes: moaA [b0781]

3211. prot_P30748_exchange
   → prot_P30748  (cytosol)
   Genes: moaD [b0784]

3212. prot_P30749_exchange
   → prot_P30749  (cytosol)
   Genes: moaE [b0785]

3213. prot_P30750_exchange
   → prot_P30750  (cytosol)
   Genes: metN [b0199]

3214. prot_P30859_exchange
   → prot_P30859  (cytosol)
   Genes: artI [b0863]

3215. prot_P30860_exchange
   → prot_P30860  (cytosol)
   Genes: artJ [b0860]

3216. prot_P30863_exchange
   → prot_P30863  (cytosol)
   Genes: dkgB [b0207]

3217. prot_P31057_exchange
   → prot_P31057  (cytosol)
   Genes: panB [b0134]

3218. prot_P31119_exchange
   → prot_P31119  (cytosol)
   Genes: aas [b2836]

3219. prot_P31120_exchange
   → prot_P31120  (cytosol)
   Genes: glmM [b3176]

3220. prot_P31129_exchange
   → prot_P31129  (cytosol)
   Genes: dgcZ [b1535]

3221. prot_P31133_exchange
   → prot_P31133  (cytosol)
   Genes: potF [b0854]

3222. prot_P31134_exchange
   → prot_P31134  (cytosol)
   Genes: potG [b0855]

3223. prot_P31135_exchange
   → prot_P31135  (cytosol)
   Genes: potH [b0856]

3224. prot_P31142_exchange
   → prot_P31142  (cytosol)
   Genes: sseA [b2521]

3225. prot_P31434_exchange
   → prot_P31434  (cytosol)
   Genes: yicI [b3656]

3226. ?-D-xyloside xylohydrolase (No1)
   Isoprimeverose + H2O + 5.4148e-06 prot_P31434 → D-Glucose + D-Xylose  (cytosol)
   Genes: yicI [b3656]

3227. prot_P31441_exchange
   → prot_P31441  (cytosol)
   Genes: adeD [b3665]

3228. prot_P31459_exchange
   → prot_P31459  (cytosol)
   Genes: dgoK [b3693]

3229. 2-dehydro-3-deoxygalactonokinase (No1)
   ATP + 2-Dehydro-3-deoxy-D-galactonate + 4.4803e-06 prot_P31459 → H+ + ADP + 2-Dehydro-3-deoxy-D-galactonate 6-phosphate  (cytosol)
   Genes: dgoK [b3693]

3230. prot_P31467_exchange
   → prot_P31467  (cytosol)
   Genes: yieH [b3715]

3231. prot_P31545_exchange
   → prot_P31545  (cytosol)
   Genes: efeB [b1019]

3232. prot_P31547_exchange
   → prot_P31547  (cytosol)
   Genes: metI [b0198]

3233. prot_P31548_exchange
   → prot_P31548  (cytosol)
   Genes: thiQ [b0066]

3234. Thiamine transport via ABC system (periplasm) (No1)
   ATP [cytosol] + H2O [cytosol] + Thiamin [periplasm] + 9.7466e-07 prot_P31548 [cytosol] + 9.7466e-07 prot_P31549 [cytosol] + 9.7466e-07 prot_P31550 [cytosol] → H+ [cytosol] + ADP [cytosol] + Phosphate [cytosol] + Thiamin [cytosol]
   Genes: thiB [b0068] and thiQ [b0066] and thiP [b0067]

3235. Thiamine kinase (No1)
   ATP + Thiamin + 4.4803e-06 prot_P75948 → H+ + ADP + Thiamin monophosphate  (cytosol)
   Genes: thiK [b1106]

3236. prot_P31549_exchange
   → prot_P31549  (cytosol)
   Genes: thiP [b0067]

3237. prot_P31550_exchange
   → prot_P31550  (cytosol)
   Genes: thiB [b0068]

3238. prot_P31551_exchange
   → prot_P31551  (cytosol)
   Genes: caiD [b0036]

3239. prot_P31552_exchange
   → prot_P31552  (cytosol)
   Genes: caiC [b0037]

3240. prot_P31554_exchange
   → prot_P31554  (cytosol)
   Genes: lptD [b0054]

3241. prot_P31572_exchange
   → prot_P31572  (cytosol)
   Genes: caiB [b0038]

3242. prot_P31658_exchange
   → prot_P31658  (cytosol)
   Genes: hchA [b1967]

3243. prot_P31660_exchange
   → prot_P31660  (cytosol)
   Genes: prpC [b0333]

3244. prot_P31663_exchange
   → prot_P31663  (cytosol)
   Genes: panC [b0133]

3245. prot_P31677_exchange
   → prot_P31677  (cytosol)
   Genes: otsA [b1896]

3246. prot_P31678_exchange
   → prot_P31678  (cytosol)
   Genes: otsB [b1897]

3247. prot_P31806_exchange
   → prot_P31806  (cytosol)
   Genes: nnr [b4167]

3248. prot_P31979_exchange
   → prot_P31979  (cytosol)
   Genes: nuoF [b2284]

3249. prot_P32055_exchange
   → prot_P32055  (cytosol)
   Genes: fcl [b2052]

3250. prot_P32056_exchange
   → prot_P32056  (cytosol)
   Genes: gmm [b2051]

3251. prot_P32099_exchange
   → prot_P32099  (cytosol)
   Genes: lplA [b4386]

3252. Lipoate-ATP adenylate transferase (No1)
   ATP + Lipoate + 0.0020886 prot_P32099 → Diphosphate + Lipoyl-AMP  (cytosol)
   Genes: lplA [b4386]

3253. Lipoyl-adenylate protein ligase (No1)
   Lipoyl-AMP + 0.0010767 prot_P32099 → Lipoate (protein bound) + AMP C10H12N5O7P  (cytosol)
   Genes: lplA [b4386]

3254. prot_P32125_exchange
   → prot_P32125  (cytosol)
   Genes: mobB [b3856]

3255. prot_P32131_exchange
   → prot_P32131  (cytosol)
   Genes: hemN [b3867]

3256. prot_P32138_exchange
   → prot_P32138  (cytosol)
   Genes: yihQ [b3878]

3257. Sulfoquinovosidase (No1)
   1-(?-D-sulfoquinovosyl)glycerol + H2O + 1.9425e-05 prot_P32138 → Sulphoquinovose + Glycerol  (cytosol)
   Genes: yihQ [b3878]

3258. Sulfoquinovose isomerase (No1)
   Sulphoquinovose + 3.0864e-08 prot_P32140 → 6-deoxy-6-sulphofructose  (cytosol)
   Genes: yihS [b3880]

3259. 6-deoxy-6-sulfofructose kinase (No1)
   6-deoxy-6-sulphofructose + ATP + 4.4803e-06 prot_P32143 → H+ + ADP + 6-deoxy-6-sulphofructose 1-phosphate  (cytosol)
   Genes: yihV [b3883]

3260. 6-deoxy-6-sulfofructose-1-phosphate aldolase (No1)
   6-deoxy-6-sulphofructose 1-phosphate + 5.3316e-07 prot_P32141 → Dihydroxyacetone phosphate + Sulpholactaldehyde  (cytosol)
   Genes: yihT [b3881]

3261. prot_P32140_exchange
   → prot_P32140  (cytosol)
   Genes: yihS [b3880]

3262. prot_P32141_exchange
   → prot_P32141  (cytosol)
   Genes: yihT [b3881]

3263. prot_P32143_exchange
   → prot_P32143  (cytosol)
   Genes: yihV [b3883]

3264. prot_P32166_exchange
   → prot_P32166  (cytosol)
   Genes: menA [b3930]

3265. prot_P32169_exchange
   → prot_P32169  (cytosol)
   Genes: rhaD [b3902]

3266. prot_P32170_exchange
   → prot_P32170  (cytosol)
   Genes: rhaA [b3903]

3267. L-rhamnose isomerase (No1)
   L-Rhamnose + 7.4272e-07 prot_P32170 → L-Rhamnulose  (cytosol)
   Genes: rhaA [b3903]

3268. Rhamnulokinase (No1)
   ATP + L-Rhamnulose + 4.4803e-06 prot_P32171 → H+ + ADP + L-Rhamnulose 1-phosphate  (cytosol)
   Genes: rhaB [b3904]

3269. L-rhamnose isomerase (reversible) (No1)
   L-Rhamnulose + 1.6178e-07 prot_P32170 → L-Rhamnose  (cytosol)
   Genes: rhaA [b3903]

3270. Lyxose isomerase (No1)
   L-Lyxose + 3.0864e-07 prot_P32170 → L-Xylulose  (cytosol)
   Genes: rhaA [b3903]

3271. L-xylulokinase (arm)
   ATP + L-Xylulose → pmet_XYLK2  (cytosol)
   Genes: araB [b0063] or lyxK [b3580]

3272. L-xylulokinase (No2)
   3.9683e-06 prot_P37677 + pmet_XYLK2 → H+ + ADP + L-Xylulose 5-phosphate  (cytosol)
   Genes: lyxK [b3580]

3273. prot_P32171_exchange
   → prot_P32171  (cytosol)
   Genes: rhaB [b3904]

3274. prot_P32173_exchange
   → prot_P32173  (cytosol)
   Genes: mobA [b3857]

3275. prot_P32176_exchange
   → prot_P32176  (cytosol)
   Genes: fdoG [b3894]

3276. prot_P32662_exchange
   → prot_P32662  (cytosol)
   Genes: gph [b3385]

3277. Phosphoglycolate phosphatase (No1)
   2-Phosphoglycolate + H2O + 2.9551e-06 prot_P32662 → Glycolate C2H3O3 + Phosphate  (cytosol)
   Genes: gph [b3385]

3278. prot_P32664_exchange
   → prot_P32664  (cytosol)
   Genes: nudC [b3996]

3279. prot_P32669_exchange
   → prot_P32669  (cytosol)
   Genes: fsaB [b3946]

3280. prot_P32674_exchange
   → prot_P32674  (cytosol)
   Genes: pflD [b3951]

3281. prot_P32675_exchange
   → prot_P32675  (cytosol)
   Genes: pflC [b3952]

3282. prot_P32709_exchange
   → prot_P32709  (cytosol)
   Genes: nrfD [b4073]

3283. prot_P32718_exchange
   → prot_P32718  (cytosol)
   Genes: alsK [b4084]

3284. Allose kinase (No1)
   D-Allose + ATP + 4.4803e-06 prot_P32718 → H+ + ADP + D-Allose 6-phosphate  (cytosol)
   Genes: alsK [b4084]

3285. prot_P32719_exchange
   → prot_P32719  (cytosol)
   Genes: alsE [b4085]

3286. prot_P32720_exchange
   → prot_P32720  (cytosol)
   Genes: alsC [b4086]

3287. D-allose transport via ABC system (periplasm) (No1)
   D-Allose [periplasm] + ATP [cytosol] + H2O [cytosol] + 9.7466e-07 prot_P32720 [cytosol] + 9.7466e-07 prot_P32721 [cytosol] + 9.7466e-07 prot_P39265 [cytosol] → H+ [cytosol] + D-Allose [cytosol] + ADP [cytosol] + Phosphate [cytosol]
   Genes: alsB [b4088] and alsA [b4087] and alsC [b4086]

3288. D-ribose transport via ABC system (periplasm) (No3)
   9.7466e-07 prot_P32720 + 9.7466e-07 prot_P32721 + 9.7466e-07 prot_P39265 + pmet_RIBabcpp → H+ + D-Ribose + ADP + Phosphate  (cytosol)
   Genes: alsC [b4086] and alsB [b4088] and alsA [b4087]

3289. prot_P32721_exchange
   → prot_P32721  (cytosol)
   Genes: alsA [b4087]

3290. prot_P33013_exchange
   → prot_P33013  (cytosol)
   Genes: dacD [b2010]

3291. prot_P33018_exchange
   → prot_P33018  (cytosol)
   Genes: yeiG [b2154]

3292. prot_P33022_exchange
   → prot_P33022  (cytosol)
   Genes: rihB [b2162]

3293. prot_P33025_exchange
   → prot_P33025  (cytosol)
   Genes: psuG [b2165]

3294. prot_P33030_exchange
   → prot_P33030  (cytosol)
   Genes: yeiR [b2173]

3295. prot_P33195_exchange
   → prot_P33195  (cytosol)
   Genes: gcvP [b2903]

3296. prot_P33221_exchange
   → prot_P33221  (cytosol)
   Genes: purT [b1849]

3297. prot_P33225_exchange
   → prot_P33225  (cytosol)
   Genes: torA [b0997]

3298. prot_P33226_exchange
   → prot_P33226  (cytosol)
   Genes: torC [b0996]

3299. prot_P33232_exchange
   → prot_P33232  (cytosol)
   Genes: lldD [b3605]

3300. prot_P33359_exchange
   → prot_P33359  (cytosol)
   Genes: yehW [b2128]

3301. Choline transport via ABC system (periplasm) (No1)
   ATP [cytosol] + Choline C5H14NO [periplasm] + H2O [cytosol] + 9.7466e-07 prot_P33359 [cytosol] + 9.7466e-07 prot_P33360 [cytosol] + 9.7466e-07 prot_P33361 [cytosol] + 9.7466e-07 prot_P33362 [cytosol] → H+ [cytosol] + Choline C5H14NO [cytosol] + ADP [cytosol] + Phosphate [cytosol]
   Genes: osmF [b2131] and yehX [b2129] and yehW [b2128] and yehY [b2130]

3302. Glycine betaine transport via ABC system (periplasm) (No1)
   9.7466e-07 prot_P33359 + 9.7466e-07 prot_P33360 + 9.7466e-07 prot_P33361 + 9.7466e-07 prot_P33362 + pmet_GLYBabcpp → H+ + Glycine betaine + ADP + Phosphate  (cytosol)
   Genes: yehY [b2130] and osmF [b2131] and yehX [b2129] and yehW [b2128]

3303. prot_P33360_exchange
   → prot_P33360  (cytosol)
   Genes: yehX [b2129]

3304. prot_P33361_exchange
   → prot_P33361  (cytosol)
   Genes: yehY [b2130]

3305. prot_P33362_exchange
   → prot_P33362  (cytosol)
   Genes: osmF [b2131]

3306. prot_P33363_exchange
   → prot_P33363  (cytosol)
   Genes: bglX [b2132]

3307. prot_P33570_exchange
   → prot_P33570  (cytosol)
   Genes: tktB [b2465]

3308. prot_P33590_exchange
   → prot_P33590  (cytosol)
   Genes: nikA [b3476]

3309. prot_P33591_exchange
   → prot_P33591  (cytosol)
   Genes: nikB [b3477]

3310. prot_P33593_exchange
   → prot_P33593  (cytosol)
   Genes: nikD [b3479]

3311. prot_P33594_exchange
   → prot_P33594  (cytosol)
   Genes: nikE [b3480]

3312. prot_P33599_exchange
   → prot_P33599  (cytosol)
   Genes: nuoC [b2286]

3313. prot_P33602_exchange
   → prot_P33602  (cytosol)
   Genes: nuoG [b2283]

3314. prot_P33607_exchange
   → prot_P33607  (cytosol)
   Genes: nuoL [b2278]

3315. prot_P33931_exchange
   → prot_P33931  (cytosol)
   Genes: ccmA [b2201]

3316. prot_P33934_exchange
   → prot_P33934  (cytosol)
   Genes: napH [b2204]

3317. prot_P33937_exchange
   → prot_P33937  (cytosol)
   Genes: napA [b2206]

3318. prot_P33940_exchange
   → prot_P33940  (cytosol)
   Genes: mqo [b2210]

3319. prot_P35340_exchange
   → prot_P35340  (cytosol)
   Genes: ahpF [b0606]

3320. prot_P36548_exchange
   → prot_P36548  (cytosol)
   Genes: amiA [b2435]

3321. prot_P36553_exchange
   → prot_P36553  (cytosol)
   Genes: hemF [b2436]

3322. prot_P36561_exchange
   → prot_P36561  (cytosol)
   Genes: cobS [b1992]

3323. prot_P36562_exchange
   → prot_P36562  (cytosol)
   Genes: cobT [b1991]

3324. prot_P36649_exchange
   → prot_P36649  (cytosol)
   Genes: cueO [b0123]

3325. prot_P36655_exchange
   → prot_P36655  (cytosol)
   Genes: dsbD [b4136]

3326. prot_P36672_exchange
   → prot_P36672  (cytosol)
   Genes: treB [b4240]

3327. prot_P36683_exchange
   → prot_P36683  (cytosol)
   Genes: acnB [b0118]

3328. prot_P36937_exchange
   → prot_P36937  (cytosol)
   Genes: kdpF [b4513]

3329. prot_P36938_exchange
   → prot_P36938  (cytosol)
   Genes: pgm [b0688]

3330. prot_P37001_exchange
   → prot_P37001  (cytosol)
   Genes: pagP [b0622]

3331. prot_P37028_exchange
   → prot_P37028  (cytosol)
   Genes: btuF [b0158]

3332. prot_P37051_exchange
   → prot_P37051  (cytosol)
   Genes: purU [b1232]

3333. prot_P37095_exchange
   → prot_P37095  (cytosol)
   Genes: pepB [b2523]

3334. prot_P37128_exchange
   → prot_P37128  (cytosol)
   Genes: nudK [b2467]

3335. prot_P37146_exchange
   → prot_P37146  (cytosol)
   Genes: nrdF [b2676]

3336. prot_P37180_exchange
   → prot_P37180  (cytosol)
   Genes: hybB [b2995]

3337. prot_P37188_exchange
   → prot_P37188  (cytosol)
   Genes: gatB [b2093]

3338. prot_P37306_exchange
   → prot_P37306  (cytosol)
   Genes: ybcF [b0521]

3339. Carbamate kinase (No1)
   Ammonium + ATP + CO2 CO2 + 8.7078e-07 prot_P37306 → 2 H+ + ADP + Carbamoyl phosphate  (cytosol)
   Genes: ybcF [b0521]

3340. prot_P37329_exchange
   → prot_P37329  (cytosol)
   Genes: modA [b0763]

3341. prot_P37330_exchange
   → prot_P37330  (cytosol)
   Genes: glcB [b2976]

3342. prot_P37339_exchange
   → prot_P37339  (cytosol)
   Genes: lhgD [b2660]

3343. prot_P37349_exchange
   → prot_P37349  (cytosol)
   Genes: dhaM [b1198]

3344. prot_P37351_exchange
   → prot_P37351  (cytosol)
   Genes: rpiB [b4090]

3345. prot_P37353_exchange
   → prot_P37353  (cytosol)
   Genes: menE [b2260]

3346. prot_P37355_exchange
   → prot_P37355  (cytosol)
   Genes: menH [b2263]

3347. prot_P37387_exchange
   → prot_P37387  (cytosol)
   Genes: xylF [b3566]

3348. prot_P37388_exchange
   → prot_P37388  (cytosol)
   Genes: xylG [b3567]

3349. prot_P37595_exchange
   → prot_P37595  (cytosol)
   Genes: iaaA [b0828]

3350. prot_P37596_exchange
   → prot_P37596  (cytosol)
   Genes: norW [b2711]

3351. NADH:flavorubredoxin oxidoreductase (No1)
   H+ + 2 Nitric oxide + NADH + 3.4464e-07 prot_P37596 + 3.4464e-07 prot_Q46877 → NAD+ + Nitrous oxide + H2O  (cytosol)
   Genes: norW [b2711] and norV [b2710]

3352. prot_P37610_exchange
   → prot_P37610  (cytosol)
   Genes: tauD [b0368]

3353. prot_P37617_exchange
   → prot_P37617  (cytosol)
   Genes: zntA [b3469]

3354. prot_P37623_exchange
   → prot_P37623  (cytosol)
   Genes: acpT [b3475]

3355. prot_P37646_exchange
   → prot_P37646  (cytosol)
   Genes: pdeH [b3525]

3356. prot_P37647_exchange
   → prot_P37647  (cytosol)
   Genes: kdgK [b3526]

3357. prot_P37661_exchange
   → prot_P37661  (cytosol)
   Genes: eptB [b3546]

3358. prot_P37666_exchange
   → prot_P37666  (cytosol)
   Genes: ghrB [b3553]

3359. 2,5-diketo-D-gluconate reductase (NADPH) (No1)
   H+ + 2,5-diketo-D-gluconate + NADPH + 9.2593e-10 prot_P37666 → NADP + 5-Dehydro-D-gluconate  (cytosol)
   Genes: ghrB [b3553]

3360. 2,5-diketo-D-gluconate reductase (NADH) (No1)
   H+ + 2,5-diketo-D-gluconate + NADH + 1.2626e-09 prot_P37666 → NAD+ + 5-Dehydro-D-gluconate  (cytosol)
   Genes: ghrB [b3553]

3361. prot_P37672_exchange
   → prot_P37672  (cytosol)
   Genes: yiaK [b3575]

3362. 2,3 dioxo-L-gulonate reductase (No1)
   H+ + 2,3-Dioxo-L-gulonate + NADH + 3.8052e-07 prot_P37672 → NAD+ + 3-Dehydro-L-gulonate  (cytosol)
   Genes: yiaK [b3575]

3363. 3-keto-L-gulonate kinase (No1)
   ATP + 3-Dehydro-L-gulonate + 4.4803e-06 prot_P37677 → H+ + 3-keto-L-gulonate-6-phosphate + ADP  (cytosol)
   Genes: lyxK [b3580]

3364. prot_P37677_exchange
   → prot_P37677  (cytosol)
   Genes: lyxK [b3580]

3365. prot_P37678_exchange
   → prot_P37678  (cytosol)
   Genes: sgbH [b3581]

3366. prot_P37679_exchange
   → prot_P37679  (cytosol)
   Genes: sgbU [b3582]

3367. prot_P37680_exchange
   → prot_P37680  (cytosol)
   Genes: sgbE [b3583]

3368. prot_P37685_exchange
   → prot_P37685  (cytosol)
   Genes: aldB [b3588]

3369. prot_P37686_exchange
   → prot_P37686  (cytosol)
   Genes: yiaY [b3589]

3370. prot_P37689_exchange
   → prot_P37689  (cytosol)
   Genes: gpmM [b3612]

3371. prot_P37691_exchange
   → prot_P37691  (cytosol)
   Genes: yibQ [b3614]

3372. prot_P37692_exchange
   → prot_P37692  (cytosol)
   Genes: waaF [b3620]

3373. prot_P37744_exchange
   → prot_P37744  (cytosol)
   Genes: rfbA [b2039]

3374. prot_P37745_exchange
   → prot_P37745  (cytosol)
   Genes: rfbC [b2038]

3375. prot_P37747_exchange
   → prot_P37747  (cytosol)
   Genes: glf [b2036]

3376. prot_P37748_exchange
   → prot_P37748  (cytosol)
   Genes: wbbH [b2035]

3377. prot_P37749_exchange
   → prot_P37749  (cytosol)
   Genes: wbbI [b2034]

3378. prot_P37750_exchange
   → prot_P37750  (cytosol)
   Genes: wbbJ [b2033]

3379. prot_P37759_exchange
   → prot_P37759  (cytosol)
   Genes: rfbB [b2041]

3380. prot_P37760_exchange
   → prot_P37760  (cytosol)
   Genes: rfbD [b2040]

3381. prot_P37766_exchange
   → prot_P37766  (cytosol)
   Genes: ydiF [b1694]

3382. prot_P37769_exchange
   → prot_P37769  (cytosol)
   Genes: kduD [b2842]

3383. prot_P37772_exchange
   → prot_P37772  (cytosol)
   Genes: yjfF [b4231]

3384. D-ribose transport via ABC system (periplasm) (No2)
   pmet_RIBabcpp + 9.7466e-07 prot_P37772 + 9.7466e-07 prot_P39325 + 9.7466e-07 prot_P39328 + 9.7466e-07 prot_Q6BEX0 → H+ + D-Ribose + ADP + Phosphate  (cytosol)
   Genes: ytfR [b4485] and ytfT [b4230] and ytfQ [b4227] and yjfF [b4231]

3385. D-galactose transport via ABC system (periplasm) (No2)
   9.7466e-07 prot_P37772 [cytosol] + 9.7466e-07 prot_P39325 [cytosol] + 9.7466e-07 prot_P39328 [cytosol] + 9.7466e-07 prot_Q6BEX0 [cytosol] + pmet_GALabcpp [periplasm] → H+ [cytosol] + ADP [cytosol] + Phosphate [cytosol] + D-Galactose [cytosol]
   Genes: ytfR [b4485] and ytfQ [b4227] and ytfT [b4230] and yjfF [b4231]

3386. prot_P37773_exchange
   → prot_P37773  (cytosol)
   Genes: mpl [b4233]

3387. prot_P37774_exchange
   → prot_P37774  (cytosol)
   Genes: tcyN [b1917]

3388. prot_P37794_exchange
   → prot_P37794  (cytosol)
   Genes: chbG [b1733]

3389. prot_P37902_exchange
   → prot_P37902  (cytosol)
   Genes: gltI [b0655]

3390. prot_P37906_exchange
   → prot_P37906  (cytosol)
   Genes: puuB [b1301]

3391. prot_P38038_exchange
   → prot_P38038  (cytosol)
   Genes: cysJ [b2764]

3392. prot_P38051_exchange
   → prot_P38051  (cytosol)
   Genes: menF [b2265]

3393. prot_P38135_exchange
   → prot_P38135  (cytosol)
   Genes: fadK [b1701]

3394. prot_P38489_exchange
   → prot_P38489  (cytosol)
   Genes: nfsB [b0578]

3395. Dihydropteridine reductase (No1)
   3 H+ + NADPH + 6,7-Dihydropteridine + 1.3889e-05 prot_P38489 → 5,6,7,8-tetrahydropteridine + NADP  (cytosol)
   Genes: nfsB [b0578]

3396. Dihydropteridine reductase (NADH) (No1)
   3 H+ + 6,7-Dihydropteridine + NADH + 9.9206e-07 prot_P38489 → NAD+ + 5,6,7,8-tetrahydropteridine  (cytosol)
   Genes: nfsB [b0578]

3397. prot_P39160_exchange
   → prot_P39160  (cytosol)
   Genes: uxuB [b4323]

3398. prot_P39172_exchange
   → prot_P39172  (cytosol)
   Genes: znuA [b1857]

3399. prot_P39176_exchange
   → prot_P39176  (cytosol)
   Genes: ldtA [b1990]

3400. prot_P39208_exchange
   → prot_P39208  (cytosol)
   Genes: idnK [b4268]

3401. prot_P39265_exchange
   → prot_P39265  (cytosol)
   Genes: alsB [b4088]

3402. prot_P39280_exchange
   → prot_P39280  (cytosol)
   Genes: epmB [b4146]

3403. prot_P39286_exchange
   → prot_P39286  (cytosol)
   Genes: rsgA [b4161]

3404. Nucleoside-triphosphatase (ITP) (No1)
   1.8618e-07 prot_P39286 + pmet_NTP10 → H+ + Phosphate + IDP C10H11N4O11P2  (cytosol)
   Genes: rsgA [b4161]

3405. Adentylate kinase (ITP) (reversible) (No1)
   ADP + IDP C10H11N4O11P2 + 3.5476e-07 prot_P69441 → ITP C10H11N4O14P3 + AMP C10H12N5O7P  (cytosol)
   Genes: adk [b0474]

3406. Adentylate kinase (ITP) (No1)
   ITP C10H11N4O14P3 + AMP C10H12N5O7P + 2.9476e-07 prot_P69441 → ADP + IDP C10H11N4O11P2  (cytosol)
   Genes: adk [b0474]

3407. Nucleoside triphosphate pyrophosphorylase (itp) (No1)
   H2O + ITP C10H11N4O14P3 + 2.753e-07 prot_P52061 → H+ + IMP C10H11N4O8P + Diphosphate  (cytosol)
   Genes: rdgB [b2954]

3408. Nucleoside-triphosphatase (ITP) (arm)
   H2O + ITP C10H11N4O14P3 → pmet_NTP10  (cytosol)
   Genes: rsgA [b4161] or yjjX [b4394]

3409. Nucleoside-triphosphatase (ITP) (No2)
   pmet_NTP10 + 1.8618e-07 prot_P39411 → H+ + Phosphate + IDP C10H11N4O11P2  (cytosol)
   Genes: yjjX [b4394]

3410. prot_P39300_exchange
   → prot_P39300  (cytosol)
   Genes: ulaG [b4192]

3411. prot_P39301_exchange
   → prot_P39301  (cytosol)
   Genes: ulaA [b4193]

3412. prot_P39304_exchange
   → prot_P39304  (cytosol)
   Genes: ulaD [b4196]

3413. prot_P39305_exchange
   → prot_P39305  (cytosol)
   Genes: ulaE [b4197]

3414. prot_P39306_exchange
   → prot_P39306  (cytosol)
   Genes: ulaF [b4198]

3415. prot_P39325_exchange
   → prot_P39325  (cytosol)
   Genes: ytfQ [b4227]

3416. prot_P39328_exchange
   → prot_P39328  (cytosol)
   Genes: ytfT [b4230]

3417. prot_P39346_exchange
   → prot_P39346  (cytosol)
   Genes: idnD [b4267]

3418. prot_P39358_exchange
   → prot_P39358  (cytosol)
   Genes: yjhG [b4297]

3419. prot_P39359_exchange
   → prot_P39359  (cytosol)
   Genes: yjhH [b4298]

3420. prot_P39400_exchange
   → prot_P39400  (cytosol)
   Genes: lgoD [b4358]

3421. L-galactonate oxidoreductase (No1)
   NAD+ + L-Galactonate + 9.6451e-07 prot_P39400 → H+ + D-Tagaturonate + NADH  (cytosol)
   Genes: lgoD [b4358]

3422. prot_P39411_exchange
   → prot_P39411  (cytosol)
   Genes: yjjX [b4394]

3423. Nucleoside-triphosphatase (XTP) (No1)
   XTP + H2O + 2.753e-07 prot_P39411 → H+ + Phosphate + XDP  (cytosol)
   Genes: yjjX [b4394]